Phosphotransferase system (PTS) - Streptococcus agalactiae ILRI112
KEGG pathway sagr02060
Organism: Streptococcus agalactiae ILRI112 (Prokaryotes > Bacteria > Bacilli > Streptococcus)
The steps and any description are KEGG's general ones. This genome's genes are matched to them by orthology.
Class: Environmental Information Processing > Membrane transport

The phosphoenolpyruvate (PEP)-dependent phosphotransferase system (PTS) is a major mechanism used by bacteria for uptake of carbohydrates, particularly hexoses, hexitols, and disaccharides, where the source of energy is from PEP. The PTS consists of two general components, enzyme I (EI) and histidine phosphocarrier protein (HPr), and of membrane-bound sugar specific permeases (enzymes II). Each enzyme II (EII) complex consists of one or two hydrophobic integral membrane domains (domains C and D) and two hydrophilic domains (domains A and B). EII complexes may exist as distinct proteins or as a single multidomain protein. The PTS catalyzes the uptake of carbohydrates and their conversion into their respective phosphoesters during transport. There are four successive phosphoryl transfers in the PTS. Initial autophosphorylation of EI, using PEP as a substrate, is followed by transfer of the phosphoryl group from EI to HPr. EIIA catalyzes the self-phosphoryl transfer from HPr after which the phosphoryl group is transferred to histidine or cysteine residues of EIIB. The sugar is transported through the membrane-bound EIIC and is phosphorylated by the appropriate sugar-specific EIIB.

Interactions and regulation (reference wiring, genes placed by orthology):
- Key: -> activation, -| inhibition, => induced expression, =| repressed expression, --- binding, -+- dissociation, ..> indirect effect, -/- lost interaction, ... state change.
- SAIL_9670 [ptsI] -> SAIL_9660 [ptsH] (phosphorylation)
- SAIL_9660 [ptsH] -> SAIL_17470 [scrA]; SAIL_3530 [bglF]/SAIL_9360 [bglF]; SAIL_2600 [treB]; the complex of SAIL_16150 [celB]/SAIL_4040 [celB] + SAIL_4030 [celA] + SAIL_4020 [celC]; the complex of SAIL_19730 [manZ]/SAIL_4390 [manZ] + SAIL_4400 [manY] + SAIL_19760 [manXa]/SAIL_4410 [manX]; the complex of SAIL_19170 [agaV] + SAIL_19150 [agaE] + SAIL_19160 [agaW] + SAIL_19190 [agaF]; SAIL_19190 [agaF]; the complex of SAIL_5340 [gatB]/SAIL_5390 [gatB] + SAIL_18690 [gatC]/SAIL_5350 [gatC]/SAIL_5380 [gatC] + SAIL_5330 [gatA]/SAIL_5370 [gatA]; the complex of SAIL_18800 [ulaA]/SAIL_2640 [ulaA] + SAIL_18780 [ulaC] + SAIL_18790 [ulaB]/SAIL_2630 [ulaB]; the complex of SAIL_19740 [gfrC] + SAIL_19750 [gfrB]; the complex of SAIL_19540 [gatB] + SAIL_19520 [gatC]/SAIL_19530 [gatC] + SAIL_19550 [gatA] (phosphorylation)
- The complex of SAIL_19730 [manZ]/SAIL_4390 [manZ] + SAIL_4400 [manY] + SAIL_19760 [manXa]/SAIL_4410 [manX] is linked to D-Mannose 6-phosphate (relation type not given)
- The complex of SAIL_19740 [gfrC] + SAIL_19750 [gfrB] is linked to Fructoselysine 6-phosphate/Glucoselysine-6-phosphate (relation type not given)
- SAIL_3530 [bglF]/SAIL_9360 [bglF] is linked to Arbutin 6-phosphate/Salicin 6-phosphate (relation type not given)
- SAIL_17470 [scrA] is linked to Sucrose 6-phosphate (relation type not given)
- SAIL_19190 [agaF] is linked to D-Galactosamine 6-phosphate (relation type not given)
- The complex of SAIL_19170 [agaV] + SAIL_19150 [agaE] + SAIL_19160 [agaW] + SAIL_19190 [agaF] is linked to N-Acetyl-D-galactosamine 6-phosphate (relation type not given)
- SAIL_2600 [treB] is linked to alpha,alpha'-Trehalose 6-phosphate (relation type not given)
- The complex of SAIL_5340 [gatB]/SAIL_5390 [gatB] + SAIL_18690 [gatC]/SAIL_5350 [gatC]/SAIL_5380 [gatC] + SAIL_5330 [gatA]/SAIL_5370 [gatA] is linked to Galactitol 1-phosphate (relation type not given)
- The complex of SAIL_19540 [gatB] + SAIL_19520 [gatC]/SAIL_19530 [gatC] + SAIL_19550 [gatA] is linked to D-Galactose 6-phosphate (relation type not given)
- The complex of SAIL_18800 [ulaA]/SAIL_2640 [ulaA] + SAIL_18780 [ulaC] + SAIL_18790 [ulaB]/SAIL_2630 [ulaB] is linked to L-Ascorbate 6-phosphate (relation type not given)
- The complex of SAIL_16150 [celB]/SAIL_4040 [celB] + SAIL_4030 [celA] + SAIL_4020 [celC] is linked to N,N'-Diacetylchitobiose 6'-phosphate/6-Phospho-beta-D-glucosyl-(1,4)-D-glucose (relation type not given)
- SAIL_9660 [ptsH] -> SAIL_13940 [fruA] (phosphorylation)
- D-Mannose is linked to the complex of SAIL_19730 [manZ]/SAIL_4390 [manZ] + SAIL_4400 [manY] + SAIL_19760 [manXa]/SAIL_4410 [manX] (relation type not given)
- SAIL_13960 [fruK] is linked to beta-D-Fructose 1,6-bisphosphate (relation type not given)
- Fructoselysine/Glucoselysine is linked to the complex of SAIL_19740 [gfrC] + SAIL_19750 [gfrB] (relation type not given)
- Sucrose is linked to SAIL_17470 [scrA] (relation type not given)
- Arbutin/Salicin is linked to SAIL_3530 [bglF]/SAIL_9360 [bglF] (relation type not given)
- N-Acetyl-D-galactosamine is linked to the complex of SAIL_19170 [agaV] + SAIL_19150 [agaE] + SAIL_19160 [agaW] + SAIL_19190 [agaF] (relation type not given)
- D-Galactosamine is linked to SAIL_19190 [agaF] (relation type not given)
- alpha,alpha-Trehalose is linked to SAIL_2600 [treB] (relation type not given)
- Galactitol is linked to the complex of SAIL_5340 [gatB]/SAIL_5390 [gatB] + SAIL_18690 [gatC]/SAIL_5350 [gatC]/SAIL_5380 [gatC] + SAIL_5330 [gatA]/SAIL_5370 [gatA] (relation type not given)
- Ascorbate is linked to the complex of SAIL_18800 [ulaA]/SAIL_2640 [ulaA] + SAIL_18780 [ulaC] + SAIL_18790 [ulaB]/SAIL_2630 [ulaB] (relation type not given)
- D-Galactose is linked to the complex of SAIL_19540 [gatB] + SAIL_19520 [gatC]/SAIL_19530 [gatC] + SAIL_19550 [gatA] (relation type not given)
- Cellobiose/Chitobiose is linked to the complex of SAIL_16150 [celB]/SAIL_4040 [celB] + SAIL_4030 [celA] + SAIL_4020 [celC] (relation type not given)

Genes:
- SAIL_9670: Phosphoenolpyruvate-protein phosphotransferase of PTS system [K08483; EC 2.7.3.9]
- SAIL_9660: Phosphotransferase system, phosphocarrier protein HPr [K02784]
- SAIL_19900: PTS system, maltose and glucose-specific IIC component / PTS system, maltose and glucose-specific IIB component / PTS system, maltose and glucose-specific IIA component [K20108; EC 2.7.1.208]
- SAIL_17470: PTS system, sucrose-specific IIB component / PTS system, sucrose-specific IIC component / PTS system, sucrose-specific IIA component [K02810; EC 2.7.1.211]
- SAIL_3530: PTS system, beta-glucoside-specific IIB component / PTS system, beta-glucoside-specific IIC component [K02757; EC 2.7.1.-]
- SAIL_9360: PTS system, beta-glucoside-specific IIB component / PTS system, beta-glucoside-specific IIC component / PTS system, beta-glucoside-specific IIA component [K02757; EC 2.7.1.-]
- SAIL_2600: PTS system, trehalose-specific IIB component / PTS system, trehalose-specific IIC component / PTS system, trehalose-specific IIA component [K02819; EC 2.7.1.201]
- SAIL_4020: PTS system, cellobiose-specific IIA component [K02759; EC 2.7.1.196, 2.7.1.205]
- SAIL_4030: PTS system, cellobiose-specific IIB component [K02760; EC 2.7.1.196, 2.7.1.205]
- SAIL_16150: PTS cellobiose-specific IIC component [K02761]
- SAIL_4040: PTS system, cellobiose-specific IIC component [K02761]
- SAIL_19760: PTS system, IIA component, putative [K02793; EC 2.7.1.191]
- SAIL_4410: PTS system, mannose-specific IIB component / PTS system, mannose-specific IIA component [K02794; EC 2.7.1.191]
- SAIL_4400: PTS system, mannose-specific IIC component [K02795]
- SAIL_19730: PTS system, mannose-specific IID component [K02796]
- SAIL_4390: PTS system, mannose-specific IID component [K02796]
- SAIL_19750: PTS system, mannose/fructose family IIB component [K19507; EC 2.7.1.-]
- SAIL_19740: PTS system, mannose-specific IIC component [K19508]
- SAIL_19190: PTS system, N-acetylgalactosamine-and galactosamine-specific IIA component [K02744; EC 2.7.1.-]
- SAIL_19170: PTS system, N-acetylgalactosamine-specific IIB component [K02745; EC 2.7.1.-]
- SAIL_19160: PTS system, N-acetylgalactosamine-specific IIC component [K02746]
- SAIL_19150: PTS system, N-acetylgalactosamine-specific IID component [K02747]
- SAIL_5330: PTS system, galactitol-specific IIA component [K02773; EC 2.7.1.200]
- SAIL_5370: PTS system, galactitol-specific IIA component [K02773; EC 2.7.1.200]
- SAIL_5340: PTS system, galactitol-specific IIB component [K02774; EC 2.7.1.200]
- SAIL_5390: PTS system, galactitol-specific IIB component [K02774; EC 2.7.1.200]
- SAIL_18690: PTS system, galactitol-specific IIC component [K02775]
- SAIL_5350: PTS system, galactitol-specific IIC component [K02775]
- SAIL_5380: PTS system, galactitol-specific IIC component [K02775]
- SAIL_19550: PTS system, galactose-specific IIA component [K20112; EC 2.7.1.204]
- SAIL_19540: PTS system, galactose-specific IIB component [K20113; EC 2.7.1.204]
- SAIL_19520: PTS system, galactose-specific IIC component [K20114]
- SAIL_19530: PTS system, galactose-specific IIC component [K20114]
- SAIL_18780: Ascorbate-specific PTS system, EIIA component [K02821; EC 2.7.1.194]
- SAIL_18790: Ascorbate-specific PTS system, EIIB component [K02822; EC 2.7.1.194]
- SAIL_2630: FIG00629163: hypothetical protein [K02822; EC 2.7.1.194]
- SAIL_18800: Ascorbate-specific PTS system, EIIC component [K03475]
- SAIL_2640: Putative integral membrane protein [K03475]
- SAIL_13940: PTS system, fructose-specific IIA component / PTS system, fructose-specific IIB component / PTS system, fructose-specific IIC component [K02770; EC 2.7.1.202]
- SAIL_13960: Tagatose-6-phosphate kinase / 1-phosphofructokinase [K00882; EC 2.7.1.56]
